AGORA2 Salmonella enterica subsp enterica serovar Mbandaka str 2009K 0807: Glycerophospholipid metabolism (part 2 of 2)
Organism: Salmonella enterica subsp enterica serovar Mbandaka str 2009K 0807
203 reactions and 70 genes.

104. isotetradecanoyl-glycerol-3-phosphate O-acyltransferase (G3PATI14), EC 2.3.1.15
   Glycerol 3-phosphate + H+ + fa1coa,Iso-C14:0 CoA Isotetradecanoyl-CoA → 1-isotetradecanoyl-sn-glycerol 3-phosphate (12-methyl-tridecanoyl, iso-C14) + CoA  (cytosol)
   Genes: (WP_001272784.1 or SEEM1958_RS22725) or (SEEM1958_RS14640 and SEEM1958_RS03325)

105. isotetradecanoyl-1-acylglycerol-3-phosphate O-acyltransferase (ACOAAGPATI14), EC 2.3.1.51
   1-isotetradecanoyl-sn-glycerol 3-phosphate (12-methyl-tridecanoyl, iso-C14) + fa1coa,Iso-C14:0 CoA Isotetradecanoyl-CoA → CoA + H+ + 1,2-diisotetradecanoyl-sn-glycerol 3-phosphate (12-methyl-tridecanoyl, iso-C14)  (cytosol)
   Genes: SEEM1958_RS03505

106. isotetradecanoyl-phosphatidate cytidylyltransferase (DASYNI14), EC 2.7.7.41
   CTP + H+ + 1,2-diisotetradecanoyl-sn-glycerol 3-phosphate (12-methyl-tridecanoyl, iso-C14) → CDP-1,2-diisotetradecanoylglycerol (12-methyl-tridecanoyl, iso-C14) + Diphosphate  (cytosol)
   Genes: SEEM1958_RS19205 or WP_000922422.1

107. isotetradecanoyl-CDPdiacylglycerolsn-glycerol-3-phosphate 3-phosphatidyltransferase (PGSAI14), EC 2.7.8.5
   CDP-1,2-diisotetradecanoylglycerol (12-methyl-tridecanoyl, iso-C14) + Glycerol 3-phosphate → CMP + H+ + Phosphatidylglycerophosphate (12-methyltridecanoyl, iso-C14)  (cytosol)
   Genes: SEEM1958_RS10460 or WP_001160192.1

108. isotetradecanoyl-Phosphatidylglycerophosphate phosphohydrolase (PGPPI14), EC 3.1.3.27
   H2O + Phosphatidylglycerophosphate (12-methyltridecanoyl, iso-C14) → Phosphatidylglycerol (12-methyltridecanoyl, iso-C14) + phosphate  (cytosol)
   Genes: (SEEM1958_RS18105 or WP_076031823.1) or (SEEM1958_RS11735 or WP_000948651.1)

109. isotetradecanoyl-CDPdiacylglycerol-serine O-phosphatidyltransferase (PSSAI14), EC 2.7.8.8
   CDP-1,2-diisotetradecanoylglycerol (12-methyl-tridecanoyl, iso-C14) + L-serine → CMP + H+ + Phosphatidylserine (12-methyl-tridecanoyl, iso-C14)  (cytosol)
   Genes: SEEM1958_RS06575

110. isotetradecanoyl-phosphatidylserine decarboxylase (PSDI14), EC 4.1.1.65
   H+ + Phosphatidylserine (12-methyl-tridecanoyl, iso-C14) → CO2 + Phosphatidylethanolamine (12-methyl-tridecanoyl, iso-C14)  (cytosol)
   Genes: WP_000934951.1 or SEEM1958_RS21615

111. isopentadecanoyl-glycerol-3-phosphate O-acyltransferase (G3PATI15), EC 2.3.1.15
   Glycerol 3-phosphate + H+ + fa3coa,Iso-C15:0 CoA Isopentadecanoyl-CoA → 1-isopentadecanoyl-sn-glycerol 3-phosphate (13-methyl-tetradecanoyl, iso-C15) + CoA  (cytosol)
   Genes: (SEEM1958_RS22725 or WP_001272784.1) or (SEEM1958_RS14640 and SEEM1958_RS03325)

112. isopentadecanoyl-1-acylglycerol-3-phosphate O-acyltransferase (ACOAAGPATI15), EC 2.3.1.51
   1-isopentadecanoyl-sn-glycerol 3-phosphate (13-methyl-tetradecanoyl, iso-C15) + fa3coa,Iso-C15:0 CoA Isopentadecanoyl-CoA → CoA + H+ + 1,2-diisopentadecanoyl-sn-glycerol 3-phosphate (13-methyl-tetradecanoyl, iso-C15)  (cytosol)
   Genes: SEEM1958_RS03505

113. isopentadecanoyl-phosphatidate cytidylyltransferase (DASYNI15), EC 2.7.7.41
   CTP + H+ + 1,2-diisopentadecanoyl-sn-glycerol 3-phosphate (13-methyl-tetradecanoyl, iso-C15) → CDP-1,2-diisopentadecanoylglycerol (13-methyl-tetradecanoyl, iso-C15) + Diphosphate  (cytosol)
   Genes: WP_000922422.1 or SEEM1958_RS19205

114. isopentadecanoyl-CDPdiacylglycerolsn-glycerol-3-phosphate 3-phosphatidyltransferase (PGSAI15), EC 2.7.8.5
   CDP-1,2-diisopentadecanoylglycerol (13-methyl-tetradecanoyl, iso-C15) + Glycerol 3-phosphate → CMP + H+ + Phosphatidylglycerophosphate (13-methyltetradecanoyl, iso-C15)  (cytosol)
   Genes: WP_001160192.1 or SEEM1958_RS10460

115. isopentadecanoyl-Phosphatidylglycerophosphate phosphohydrolase (PGPPI15), EC 3.1.3.27
   H2O + Phosphatidylglycerophosphate (13-methyltetradecanoyl, iso-C15) → Phosphatidylglycerol (13-methyltetradecanoyl, iso-C15) + phosphate  (cytosol)
   Genes: (WP_076031823.1 or SEEM1958_RS18105) or (WP_000948651.1 or SEEM1958_RS11735)

116. isopentadecanoyl-CDPdiacylglycerol-serine O-phosphatidyltransferase (PSSAI15), EC 2.7.8.8
   CDP-1,2-diisopentadecanoylglycerol (13-methyl-tetradecanoyl, iso-C15) + L-serine → CMP + H+ + Phosphatidylserine (13-methyl-tetradecanoyl, iso-C15)  (cytosol)
   Genes: SEEM1958_RS06575

117. isopentadecanoyl-phosphatidylserine decarboxylase (PSDI15), EC 4.1.1.65
   H+ + Phosphatidylserine (13-methyl-tetradecanoyl, iso-C15) → CO2 + Phosphatidylethanolamine (13-methyl-tetradecanoyl, iso-C15)  (cytosol)
   Genes: WP_000934951.1 or SEEM1958_RS21615

118. isohexadecanoyl-glycerol-3-phosphate O-acyltransferase (G3PATI16), EC 2.3.1.15
   Glycerol 3-phosphate + H+ + fa6coa,Iso-C16:0 CoA Isohexadecanoyl-CoA → 1-isohexadecanoyl-sn-glycerol 3-phosphate (14-methyl-pentadecanoyl, iso-C16) + CoA  (cytosol)
   Genes: (SEEM1958_RS22725 or WP_001272784.1) or (SEEM1958_RS03325 and SEEM1958_RS14640)

119. isohexadecanoyl-1-acylglycerol-3-phosphate O-acyltransferase (ACOAAGPATI16), EC 2.3.1.51
   1-isohexadecanoyl-sn-glycerol 3-phosphate (14-methyl-pentadecanoyl, iso-C16) + fa6coa,Iso-C16:0 CoA Isohexadecanoyl-CoA → CoA + H+ + 1,2-diisohexadecanoyl-sn-glycerol 3-phosphate (14-methyl-pentadecanoyl, iso-C16)  (cytosol)
   Genes: SEEM1958_RS03505

120. isohexadecanoyl-phosphatidate cytidylyltransferase (DASYNI16), EC 2.7.7.41
   CTP + H+ + 1,2-diisohexadecanoyl-sn-glycerol 3-phosphate (14-methyl-pentadecanoyl, iso-C16) → CDP-1,2-diisohexadecanoylglycerol (14-methyl-pentadecanoyl, iso-C16) + Diphosphate  (cytosol)
   Genes: WP_000922422.1 or SEEM1958_RS19205

121. isohexadecanoyl-CDPdiacylglycerolsn-glycerol-3-phosphate 3-phosphatidyltransferase (PGSAI16), EC 2.7.8.5
   CDP-1,2-diisohexadecanoylglycerol (14-methyl-pentadecanoyl, iso-C16) + Glycerol 3-phosphate → CMP + H+ + Phosphatidylglycerophosphate (14-methylpentadecanoyl, iso-C16)  (cytosol)
   Genes: SEEM1958_RS10460 or WP_001160192.1

122. isohexadecanoyl-Phosphatidylglycerophosphate phosphohydrolase (PGPPI16), EC 3.1.3.27
   H2O + Phosphatidylglycerophosphate (14-methylpentadecanoyl, iso-C16) → Phosphatidylglycerol (14-methylpentadecanoyl, iso-C16) + phosphate  (cytosol)
   Genes: (WP_076031823.1 or SEEM1958_RS18105) or (SEEM1958_RS11735 or WP_000948651.1)

123. isohexadecanoyl-CDPdiacylglycerol-serine O-phosphatidyltransferase (PSSAI16), EC 2.7.8.8
   CDP-1,2-diisohexadecanoylglycerol (14-methyl-pentadecanoyl, iso-C16) + L-serine → CMP + H+ + Phosphatidylserine (14-methyl-pentadecanoyl, iso-C16)  (cytosol)
   Genes: SEEM1958_RS06575

124. isohexadecanoyl-phosphatidylserine decarboxylase (PSDI16), EC 4.1.1.65
   H+ + Phosphatidylserine (14-methyl-pentadecanoyl, iso-C16) → CO2 + Phosphatidylethanolamine (14-methyl-pentadecanoyl, iso-C16)  (cytosol)
   Genes: WP_000934951.1 or SEEM1958_RS21615

125. isoheptadecanoyl-glycerol-3-phosphate O-acyltransferase (G3PATI17), EC 2.3.1.15
   Glycerol 3-phosphate + fa11coa, Iso-C17:0 CoA Isoheptadecanoyl-CoA → 1-isoheptadecanoyl-sn-glycerol 3-phosphate (15-methyl-hexadecanoyl, iso-C17) + CoA  (cytosol)
   Genes: (WP_001272784.1 or SEEM1958_RS22725) or (SEEM1958_RS03325 and SEEM1958_RS14640)

126. isoheptadecanoyl-1-acylglycerol-3-phosphate O-acyltransferase (ACOAAGPATI17), EC 2.3.1.51
   1-isoheptadecanoyl-sn-glycerol 3-phosphate (15-methyl-hexadecanoyl, iso-C17) + fa11coa, Iso-C17:0 CoA Isoheptadecanoyl-CoA → CoA + 1,2-diisoheptadecanoyl-sn-glycerol 3-phosphate (15-methyl-hexadecanoyl, iso-C17)  (cytosol)
   Genes: SEEM1958_RS03505

127. isoheptadecanoyl-phosphatidate cytidylyltransferase (DASYNI17), EC 2.7.7.41
   CTP + H+ + 1,2-diisoheptadecanoyl-sn-glycerol 3-phosphate (15-methyl-hexadecanoyl, iso-C17) → CDP-1,2-diisoheptadecanoylglycerol (15-methyl-hexadecanoyl, iso-C17) + Diphosphate  (cytosol)
   Genes: WP_000922422.1 or SEEM1958_RS19205

128. isoheptadecanoyl-CDPdiacylglycerolsn-glycerol-3-phosphate 3-phosphatidyltransferase (PGSAI17), EC 2.7.8.5
   CDP-1,2-diisoheptadecanoylglycerol (15-methyl-hexadecanoyl, iso-C17) + Glycerol 3-phosphate → CMP + H+ + Phosphatidylglycerophosphate (15-methyl-hexadecanoyl, iso-C17)  (cytosol)
   Genes: SEEM1958_RS10460 or WP_001160192.1

129. isoheptadecanoyl-Phosphatidylglycerophosphate phosphohydrolase (PGPPI17), EC 3.1.3.27
   H2O + Phosphatidylglycerophosphate (15-methyl-hexadecanoyl, iso-C17) → Phosphatidylglycerol (15-methyl-hexadecanoyl, iso-C17) + phosphate  (cytosol)
   Genes: (SEEM1958_RS18105 or WP_076031823.1) or (WP_000948651.1 or SEEM1958_RS11735)

130. isoheptadecanoyl-CDPdiacylglycerol-serine O-phosphatidyltransferase (PSSAI17), EC 2.7.8.8
   CDP-1,2-diisoheptadecanoylglycerol (15-methyl-hexadecanoyl, iso-C17) + L-serine → CMP + H+ + Phosphatidylserine (15-methyl-hexadecanoyl, iso-C17)  (cytosol)
   Genes: SEEM1958_RS06575

131. isoheptadecanoyl-phosphatidylserine decarboxylase (PSDI17), EC 4.1.1.65
   H+ + Phosphatidylserine (15-methyl-hexadecanoyl, iso-C17) → CO2 + Phosphatidylethanolamine (15-methyl-hexadecanoyl, iso-C17)  (cytosol)
   Genes: SEEM1958_RS21615 or WP_000934951.1

132. Glycerol-3-Phosphate Dehydrogenase (NAD) (G3PD1), EC 1.1.1.94
   Glycerol 3-phosphate + NAD+ ⇌ Dihydroxyacetone phosphate + H+ + NADH  (cytosol)
   Genes: SEEM1958_RS00730 or SEEM1958_RS00730

133. Alkaline Phosphatase (ALKP), EC 3.1.3.1
   Dihydroxyacetone phosphate + H2O → glycerone + phosphate  (cytosol)
   Genes: WP_000217910.1 or WP_001589924.1 or WP_076031803.1

134. Acyl-CoA:glycerone-phosphate O-acyltransferase (GPOAT)
   Acyl coenzyme A + Dihydroxyacetone phosphate ⇌ 1-acylglycerone 3-phosphate(2-) + CoA + H+  (cytosol)
   Genes: SEEM1958_RS22895 or WP_023218656.1

135. glycerol-3-phosphate dehydrogenase (NADP) (G3PD2), EC 1.1.1.94
   Glycerol 3-phosphate + NADP+ → Dihydroxyacetone phosphate + H+ + NADPH  (cytosol)
   Genes: SEEM1958_RS00730 or SEEM1958_RS00730

136. glycerol-3-phosphate dehydrogenase (ubiquinone-8) (G3PD5), EC 1.1.99.5
   Glycerol 3-phosphate + Ubiquinone-8 → Dihydroxyacetone phosphate + Ubiquinol-8  (cytosol)
   Genes: WP_000448178.1

137. glycerol-3-phosphate dehydrogenase (menaquinone-8) (G3PD6), EC 1.1.99.5
   Glycerol 3-phosphate + Menaquinone 8 → Dihydroxyacetone phosphate + Menaquinol 8  (cytosol)
   Genes: SEEM1958_RS01660 or ((SEEM1958_RS08280 or WP_000667152.1) and SEEM1958_RS08285)

138. glycerol-3-phosphate dehydrogenase (demethylmenaquinone-8) (G3PD7), EC 1.1.99.5
   2-Demethylmenaquinone 8 + Glycerol 3-phosphate → 2-Demethylmenaquinol 8 + Dihydroxyacetone phosphate  (cytosol)
   Genes: SEEM1958_RS01660 or ((WP_000667152.1 or SEEM1958_RS08280) and SEEM1958_RS08285)

139. glycerol 3 phosphate dehydrogenase FAD irreversible (G3PD8i)
   FAD + Glycerol 3-phosphate → Dihydroxyacetone phosphate + FADH2  (cytosol)
   Genes: (SEEM1958_RS08280 or WP_000667152.1) or SEEM1958_RS01660 or SEEM1958_RS08285 or WP_000448178.1

140. Phosphatidylserine syntase (n-C14:0) (PSSA140), EC 2.7.8.8
   CDP-1,2-ditetradecanoylglycerol + L-serine → CMP + H+ + phosphatidylserine (ditetradecanoyl, n-C14:0)  (cytosol)
   Genes: SEEM1958_RS06575

141. Phosphatidylserine decarboxylase (n-C14:0) (PSD140), EC 4.1.1.65
   H+ + phosphatidylserine (ditetradecanoyl, n-C14:0) → CO2 + phosphatidylethanolamine (ditetradecanoyl, n-C14:0)  (cytosol)
   Genes: SEEM1958_RS21615 or WP_000934951.1

142. N-Acyl-L-amino-acid amidohydrolase (ALAAH)
   N-Acyl-L-amino acid + H2O ⇌ R total + H+ + L-2-Amino acid  (cytosol)
   Genes: WP_001728181.1

143. 6-carboxyhexanoate-CoA ligase (CHCOAL), EC 6.2.1.14
   ATP + CoA + Pimelate → AMP + Pimeloyl-CoA + Diphosphate  (cytosol)

144. diacylglycerol kinase (n-C12:0) (DAGK120), EC 2.7.1.107
   1,2-Diacyl-sn-glycerol (didodecanoyl, n-C12:0) + ATP → ADP + H+ + 1,2-didodecanoyl-sn-glycerol 3-phosphate  (cytosol)
   Genes: WP_000002902.1 or SEEM1958_RS22720

145. diacylglycerol kinase (n-C14:0) (DAGK140), EC 2.7.1.107
   1,2-Diacyl-sn-glycerol (ditetradecanoyl, n-C14:0) + ATP → ADP + H+ + 1,2-ditetradecanoyl-sn-glycerol 3-phosphate  (cytosol)
   Genes: WP_000002902.1 or SEEM1958_RS22720

146. diacylglycerol kinase (n-C14:1) (DAGK141), EC 2.7.1.107
   1,2-Diacyl-sn-glycerol (ditetradec-7-enoyl, n-C14:1) + ATP → ADP + H+ + 1,2-ditetradec-7-enoyl-sn-glycerol 3-phosphate  (cytosol)
   Genes: SEEM1958_RS22720 or WP_000002902.1

147. diacylglycerol kinase (n-C16:0) (DAGK160), EC 2.7.1.107
   1,2-Diacyl-sn-glycerol (dihexadecanoyl, n-C16:0) + ATP → ADP + H+ + 1,2-dihexadecanoyl-sn-glycerol 3-phosphate  (cytosol)
   Genes: SEEM1958_RS22720 or WP_000002902.1

148. diacylglycerol kinase (n-C16:1) (DAGK161), EC 2.7.1.107
   1,2-Diacyl-sn-glycerol (dihexadec-9-enoyl, n-C16:1) + ATP → ADP + H+ + 1,2-dihexadec-9-enoyl-sn-glycerol 3-phosphate  (cytosol)
   Genes: SEEM1958_RS22720 or WP_000002902.1

149. diacylglycerol kinase (n-C18:0) (DAGK180), EC 2.7.1.107
   1,2-Diacyl-sn-glycerol (dioctadecanoyl, n-C18:0) + ATP → ADP + H+ + 1,2-dioctadecanoyl-sn-glycerol 3-phosphate  (cytosol)
   Genes: WP_000002902.1 or SEEM1958_RS22720

150. diacylglycerol kinase (n-C18:1) (DAGK181), EC 2.7.1.107
   1,2-Diacyl-sn-glycerol (dioctadec-11-enoyl, n-C18:1) + ATP → ADP + H+ + 1,2-dioctadec-11-enoyl-sn-glycerol 3-phosphate  (cytosol)
   Genes: SEEM1958_RS22720 or WP_000002902.1

151. Ethanolamine-Phosphate Cytidylyltransferase (EPCTX), EC 2.7.7.14
   (2-Aminoethyl)phosphonate + CTP + H+ → CMP-2-aminoethylphosphonate + Diphosphate  (cytosol)
   Genes: SEEM1958_RS16935

152. Glycerophosphodiester Phosphodiesterase (Glycerophosphocholine) (GPDDA1), EC 3.1.4.2, 3.1.4.46
   sn-Glycero-3-phosphocholine + H2O → Choline + Glycerol 3-phosphate + H+  (cytosol)
   Genes: (WP_000858952.1 or WP_000073545.1 or SEEM1958_RS01550) or SEEM1958_RS08295

153. Choline dehydrogenase (NADP) (CHOLDH)
   Choline + NADP+ ⇌ betaine aldehyde + H+ + NADPH  (cytosol)
   Genes: WP_000152566.1 or SEEM1958_RS16060 or SEEM1958_RS11525 or WP_017465462.1 or SEEM1958_RS10105 or SEEM1958_RS20980 or WP_023219551.1 or SEEM1958_RS12550 or WP_000864928.1

154. Phosphatidylcholine:Sterol O-Acyltransferase (HMR_0634), EC 2.3.1.43
   cholesterol + Phosphatidylcholine → lysophosphatidylcholine + cholesterol ester  (cytosol)
   Genes: SEEM1958_RS16220 or WP_000118941.1

155. Lysolecithin 2,3-acylmutase (LPCHOL23AM)
   2-Acyl-Sn-Glycero-3-Phosphocholine ⇌ lysophosphatidylcholine  (cytosol)
   Genes: WP_000071169.1 or SEEM1958_RS02900

156. anteisoheptadecanoyl-Diacylglycerol kinase (IAHDGK), EC 2.7.1.107
   1,2-Dianteisoheptadecanoyl-sn-glycerol + ATP → ADP + H+ + 1,2-dianteisoheptadecanoyl-sn-glycerol 3-phosphate (14-methyl-hexadecanoyl, anteiso-C17)  (cytosol)
   Genes: WP_000002902.1 or SEEM1958_RS22720

157. anteisopentadecanoyl-Diacylglycerol kinase (IAPDGK), EC 2.7.1.107
   1,2-Dianteisopentadecanoyl-sn-glycerol + ATP → ADP + H+ + 1,2-dianteisopentadecanoyl-sn-glycerol 3-phosphate (12-methyl-tetradecanoyl, anteiso-C15)  (cytosol)
   Genes: SEEM1958_RS22720 or WP_000002902.1

158. isoheptadecanoyl-Diacylglycerol kinase (IHDGK), EC 2.7.1.107
   1,2-Diisoheptadecanoyl-sn-glycerol + ATP → ADP + H+ + 1,2-diisoheptadecanoyl-sn-glycerol 3-phosphate (15-methyl-hexadecanoyl, iso-C17)  (cytosol)
   Genes: WP_000002902.1 or SEEM1958_RS22720

159. isohexadecanoyl-Diacylglycerol kinase (IHXDGK), EC 2.7.1.107
   1,2-Diisohexadecanoyl-sn-glycerol + ATP → ADP + H+ + 1,2-diisohexadecanoyl-sn-glycerol 3-phosphate (14-methyl-pentadecanoyl, iso-C16)  (cytosol)
   Genes: SEEM1958_RS22720 or WP_000002902.1

160. isopentadecanoyl-Diacylglycerol kinase (IPDGK), EC 2.7.1.107
   1,2-Diisopentadecanoyl-sn-glycerol + ATP → ADP + H+ + 1,2-diisopentadecanoyl-sn-glycerol 3-phosphate (13-methyl-tetradecanoyl, iso-C15)  (cytosol)
   Genes: SEEM1958_RS22720 or WP_000002902.1

161. isotetradecanoyl-Diacylglycerol kinase (ITDGK), EC 2.7.1.107
   1,2-Diisotetradecanoyl-sn-glycerol + ATP → ADP + H+ + 1,2-diisotetradecanoyl-sn-glycerol 3-phosphate (12-methyl-tridecanoyl, iso-C14)  (cytosol)
   Genes: SEEM1958_RS22720 or WP_000002902.1

162. Lysophospholipase L1 (2-acylglycerophosphoethanolamine, n-C12:0) (LPLIPAL1E120), EC 3.1.1.5
   1-Acyl-sn-glycero-3-phosphoethanolamine (n-C12:0) + H2O → laurate + sn-Glycero-3-phosphoethanolamine + H+  (cytosol)
   Genes: WP_000487682.1 or SEEM1958_RS24085

163. Glycerophosphodiester phosphodiesterase (Glycerophosphoethanolamine) (GPDDA2), EC 3.1.4.46
   sn-Glycero-3-phosphoethanolamine + H2O → Ethanolamine + Glycerol 3-phosphate + H+  (cytosol)
   Genes: (WP_000073545.1 or SEEM1958_RS01550 or WP_000858952.1) or SEEM1958_RS08295

164. Lysophospholipase L1 (2-acylglycerophosphoethanolamine, n-C14:0) (LPLIPAL1E140), EC 3.1.1.5
   1-Acyl-sn-glycero-3-phosphoethanolamine (n-C14:0) + H2O → sn-Glycero-3-phosphoethanolamine + H+ + tetradecanoate (n-C14:0)  (cytosol)
   Genes: SEEM1958_RS24085 or WP_000487682.1

165. Lysophospholipase L1 (2-acylglycerophosphoethanolamine, n-C14:1) (LPLIPAL1E141), EC 3.1.1.5
   1-Acyl-sn-glycero-3-phosphoethanolamine (n-C14:1) + H2O → sn-Glycero-3-phosphoethanolamine + H+ + tetradecenoate (n-C14:1)  (cytosol)
   Genes: SEEM1958_RS24085 or WP_000487682.1

166. Lysophospholipase L1 (2-acylglycerophosphoethanolamine, n-C16:0) (LPLIPAL1E160), EC 3.1.1.5
   1-Acyl-sn-glycero-3-phosphoethanolamine (n-C16:0) + H2O → sn-Glycero-3-phosphoethanolamine + H+ + Hexadecanoate (n-C16:0)  (cytosol)
   Genes: WP_000487682.1 or SEEM1958_RS24085

167. Lysophospholipase L1 (2-acylglycerophosphoethanolamine, n-C16:1) (LPLIPAL1E161), EC 3.1.1.5
   1-Acyl-sn-glycero-3-phosphoethanolamine (n-C16:1) + H2O → sn-Glycero-3-phosphoethanolamine + H+ + Hexadecenoate (n-C16:1)  (cytosol)
   Genes: WP_000487682.1 or SEEM1958_RS24085

168. Lysophospholipase L1 (2-acylglycerophosphoethanolamine, n-C18:0) (LPLIPAL1E180), EC 3.1.1.5
   1-Acyl-sn-glycero-3-phosphoethanolamine (n-C18:0) + H2O → sn-Glycero-3-phosphoethanolamine + H+ + octadecanoate (n-C18:0)  (cytosol)
   Genes: SEEM1958_RS24085 or WP_000487682.1

169. Lysophospholipase L1 (2-acylglycerophosphoethanolamine, n-C18:1) (LPLIPAL1E181), EC 3.1.1.5
   1-Acyl-sn-glycero-3-phosphoethanolamine (n-C18:1) + H2O → sn-Glycero-3-phosphoethanolamine + H+ + octadecenoate (n-C18:1)  (cytosol)
   Genes: WP_000487682.1 or SEEM1958_RS24085

170. Lysophospholipase L1 (2-acylglycerophosphoglycerol, n-C12:0) (LPLIPAL1G120), EC 3.1.1.5
   1-Acyl-sn-glycero-3-phosphoglycerol (n-C12:0) + H2O → laurate + Glycerophosphoglycerol + H+  (cytosol)
   Genes: WP_000487682.1 or SEEM1958_RS24085

171. Glycerophosphodiester phosphodiesterase (Glycerophosphoglycerol) (GPDDA4), EC 3.1.4.46
   Glycerophosphoglycerol + H2O → Glycerol 3-phosphate + Glycerol + H+  (cytosol)
   Genes: (WP_000858952.1 or SEEM1958_RS01550 or WP_000073545.1) or SEEM1958_RS08295

172. Lysophospholipase L1 (2-acylglycerophosphoglycerol, n-C14:0) (LPLIPAL1G140), EC 3.1.1.5
   1-Acyl-sn-glycero-3-phosphoglycerol (n-C14:0) + H2O → Glycerophosphoglycerol + H+ + tetradecanoate (n-C14:0)  (cytosol)
   Genes: WP_000487682.1 or SEEM1958_RS24085

173. Lysophospholipase L1 (2-acylglycerophosphoglycerol, n-C14:1) (LPLIPAL1G141), EC 3.1.1.5
   1-Acyl-sn-glycero-3-phosphoglycerol (n-C14:1) + H2O → Glycerophosphoglycerol + H+ + tetradecenoate (n-C14:1)  (cytosol)
   Genes: WP_000487682.1 or SEEM1958_RS24085

174. Lysophospholipase L1 (2-acylglycerophosphoglycerol, n-C16:0) (LPLIPAL1G160), EC 3.1.1.5
   1-Acyl-sn-glycero-3-phosphoglycerol (n-C16:0) + H2O → Glycerophosphoglycerol + H+ + Hexadecanoate (n-C16:0)  (cytosol)
   Genes: SEEM1958_RS24085 or WP_000487682.1

175. Lysophospholipase L1 (2-acylglycerophosphoglycerol, n-C16:1) (LPLIPAL1G161), EC 3.1.1.5
   1-Acyl-sn-glycero-3-phosphoglycerol (n-C16:1) + H2O → Glycerophosphoglycerol + H+ + Hexadecenoate (n-C16:1)  (cytosol)
   Genes: WP_000487682.1 or SEEM1958_RS24085

176. Lysophospholipase L1 (2-acylglycerophosphoglycerol, n-C18:0) (LPLIPAL1G180), EC 3.1.1.5
   1-Acyl-sn-glycero-3-phosphoglycerol (n-C18:0) + H2O → Glycerophosphoglycerol + H+ + octadecanoate (n-C18:0)  (cytosol)
   Genes: SEEM1958_RS24085 or WP_000487682.1

177. Lysophospholipase L1 (2-acylglycerophosphoglycerol, n-C18:1) (LPLIPAL1G181), EC 3.1.1.5
   1-Acyl-sn-glycero-3-phosphoglycerol (n-C18:1) + H2O → Glycerophosphoglycerol + H+ + octadecenoate (n-C18:1)  (cytosol)
   Genes: WP_000487682.1 or SEEM1958_RS24085

178. Lysophospholipase L2 (2-acylglycerophosphotidate, n-C12:0) (LPLIPAL2A120), EC 3.1.1.5
   2-dodecanoyl-sn-glycerol 3-phosphate + H2O → laurate + Glycerol 3-phosphate + 2 H+  (cytosol)
   Genes: WP_000487682.1 or SEEM1958_RS24085

179. Lysophospholipase L2 (2-acylglycerophosphotidate, n-C14:0) (LPLIPAL2A140), EC 3.1.1.5
   2-tetradecanoyl-sn-glycerol 3-phosphate + H2O → Glycerol 3-phosphate + 2 H+ + tetradecanoate (n-C14:0)  (cytosol)
   Genes: SEEM1958_RS24085 or WP_000487682.1

180. Lysophospholipase L2 (2-acylglycerophosphotidate, n-C14:1) (LPLIPAL2A141), EC 3.1.1.5
   2-tetradec-7-enoyl-sn-glycerol 3-phosphate + H2O → Glycerol 3-phosphate + 2 H+ + tetradecenoate (n-C14:1)  (cytosol)
   Genes: WP_000487682.1 or SEEM1958_RS24085

181. Lysophospholipase L2 (2-acylglycerophosphotidate, n-C16:0) (LPLIPAL2A160), EC 3.1.1.5
   2-hexadecanoyl-sn-glycerol 3-phosphate + H2O → Glycerol 3-phosphate + 2 H+ + Hexadecanoate (n-C16:0)  (cytosol)
   Genes: SEEM1958_RS24085 or WP_000487682.1

182. Lysophospholipase L2 (2-acylglycerophosphotidate, n-C16:1) (LPLIPAL2A161), EC 3.1.1.5
   2-hexadec-9-enoyl-sn-glycerol 3-phosphate + H2O → Glycerol 3-phosphate + 2 H+ + Hexadecenoate (n-C16:1)  (cytosol)
   Genes: WP_000487682.1 or SEEM1958_RS24085

183. Lysophospholipase L2 (2-acylglycerophosphotidate, n-C18:0) (LPLIPAL2A180), EC 3.1.1.5
   2-octadecanoyl-sn-glycerol 3-phosphate + H2O → Glycerol 3-phosphate + 2 H+ + octadecanoate (n-C18:0)  (cytosol)
   Genes: WP_000487682.1 or SEEM1958_RS24085

184. Lysophospholipase L2 (2-acylglycerophosphotidate, n-C18:1) (LPLIPAL2A181), EC 3.1.1.5
   2-octadec-11-enoyl-sn-glycerol 3-phosphate + H2O → Glycerol 3-phosphate + 2 H+ + octadecenoate (n-C18:1)  (cytosol)
   Genes: WP_000487682.1 or SEEM1958_RS24085

185. Lysophospholipase L2 (2-acylglycerophosphoethanolamine, n-C12:0) (LPLIPAL2E120), EC 3.1.1.5
   2-Acyl-sn-glycero-3-phosphoethanolamine (n-C12:0) + H2O → laurate + sn-Glycero-3-phosphoethanolamine + H+  (cytosol)
   Genes: WP_000487682.1 or SEEM1958_RS24085

186. Lysophospholipase L2 (2-acylglycerophosphoethanolamine, n-C14:0) (LPLIPAL2E140), EC 3.1.1.5
   2-Acyl-sn-glycero-3-phosphoethanolamine (n-C14:0) + H2O → sn-Glycero-3-phosphoethanolamine + H+ + tetradecanoate (n-C14:0)  (cytosol)
   Genes: WP_000487682.1 or SEEM1958_RS24085

187. Lysophospholipase L2 (2-acylglycerophosphoethanolamine, n-C14:1) (LPLIPAL2E141), EC 3.1.1.5
   2-Acyl-sn-glycero-3-phosphoethanolamine (n-C14:1) + H2O → sn-Glycero-3-phosphoethanolamine + H+ + tetradecenoate (n-C14:1)  (cytosol)
   Genes: SEEM1958_RS24085 or WP_000487682.1

188. Lysophospholipase L2 (2-acylglycerophosphoethanolamine, n-C16:0) (LPLIPAL2E160), EC 3.1.1.5
   2-Acyl-sn-glycero-3-phosphoethanolamine (n-C16:0) + H2O → sn-Glycero-3-phosphoethanolamine + H+ + Hexadecanoate (n-C16:0)  (cytosol)
   Genes: SEEM1958_RS24085 or WP_000487682.1

189. Lysophospholipase L2 (2-acylglycerophosphoethanolamine, n-C16:1) (LPLIPAL2E161), EC 3.1.1.5
   2-Acyl-sn-glycero-3-phosphoethanolamine (n-C16:1) + H2O → sn-Glycero-3-phosphoethanolamine + H+ + Hexadecenoate (n-C16:1)  (cytosol)
   Genes: SEEM1958_RS24085 or WP_000487682.1

190. Lysophospholipase L2 (2-acylglycerophosphoethanolamine, n-C18:0) (LPLIPAL2E180), EC 3.1.1.5
   2-Acyl-sn-glycero-3-phosphoethanolamine (n-C18:0) + H2O → sn-Glycero-3-phosphoethanolamine + H+ + octadecanoate (n-C18:0)  (cytosol)
   Genes: SEEM1958_RS24085 or WP_000487682.1

191. Lysophospholipase L2 (2-acylglycerophosphoethanolamine, n-C18:1) (LPLIPAL2E181), EC 3.1.1.5
   2-Acyl-sn-glycero-3-phosphoethanolamine (n-C18:1) + H2O → sn-Glycero-3-phosphoethanolamine + H+ + octadecenoate (n-C18:1)  (cytosol)
   Genes: SEEM1958_RS24085 or WP_000487682.1

192. Lysophospholipase L2 (2-acylglycerophosphoglycerol, n-C12:0) (LPLIPAL2G120), EC 3.1.1.5
   2-Acyl-sn-glycero-3-phosphoglycerol (n-C12:0) + H2O → laurate + Glycerophosphoglycerol + H+  (cytosol)
   Genes: SEEM1958_RS24085 or WP_000487682.1

193. Lysophospholipase L2 (2-acylglycerophosphoglycerol, n-C14:0) (LPLIPAL2G140), EC 3.1.1.5
   2-Acyl-sn-glycero-3-phosphoglycerol (n-C14:0) + H2O → Glycerophosphoglycerol + H+ + tetradecanoate (n-C14:0)  (cytosol)
   Genes: SEEM1958_RS24085 or WP_000487682.1

194. Lysophospholipase L2 (2-acylglycerophosphoglycerol, n-C14:1) (LPLIPAL2G141), EC 3.1.1.5
   2-Acyl-sn-glycero-3-phosphoglycerol (n-C14:1) + H2O → Glycerophosphoglycerol + H+ + tetradecenoate (n-C14:1)  (cytosol)
   Genes: WP_000487682.1 or SEEM1958_RS24085

195. Lysophospholipase L2 (2-acylglycerophosphoglycerol, n-C16:0) (LPLIPAL2G160), EC 3.1.1.5
   2-Acyl-sn-glycero-3-phosphoglycerol (n-C16:0) + H2O → Glycerophosphoglycerol + H+ + Hexadecanoate (n-C16:0)  (cytosol)
   Genes: WP_000487682.1 or SEEM1958_RS24085

196. Lysophospholipase L2 (2-acylglycerophosphoglycerol, n-C16:1) (LPLIPAL2G161), EC 3.1.1.5
   2-Acyl-sn-glycero-3-phosphoglycerol (n-C16:1) + H2O → Glycerophosphoglycerol + H+ + Hexadecenoate (n-C16:1)  (cytosol)
   Genes: SEEM1958_RS24085 or WP_000487682.1

197. Lysophospholipase L2 (2-acylglycerophosphoglycerol, n-C18:0) (LPLIPAL2G180), EC 3.1.1.5
   2-Acyl-sn-glycero-3-phosphoglycerol (n-C18:0) + H2O → Glycerophosphoglycerol + H+ + octadecanoate (n-C18:0)  (cytosol)
   Genes: SEEM1958_RS24085 or WP_000487682.1

198. Lysophospholipase L2 (2-acylglycerophosphoglycerol, n-C18:1) (LPLIPAL2G181), EC 3.1.1.5
   2-Acyl-sn-glycero-3-phosphoglycerol (n-C18:1) + H2O → Glycerophosphoglycerol + H+ + octadecenoate (n-C18:1)  (cytosol)
   Genes: SEEM1958_RS24085 or WP_000487682.1

199. Serine-phosphoethanolamine ethanolaminephosphohydrolase (SERPEAPH)
   H2O + Serine phosphoethanolamine ⇌ O-phosphonatoethanaminium(1-) + H+ + L-serine  (cytosol)
   Genes: SEEM1958_RS03455

200. Phosphoethanolamine Cytidyltransferase (PETHCT), EC 2.7.7.14
   CTP + O-phosphonatoethanaminium(1-) + H+ → CDP-ethanolamine(1-) + Diphosphate  (cytosol)
   Genes: SEEM1958_RS16935

201. Alkyl Acylglycerol Phosphoethanolamine Transferase (AGLPET)
   1-alkyl 2-acylglycerol + CDP-ethanolamine(1-) + H+ → 1-alkyl 2-acylglycerol 3-phosphoethanolamine + CMP + H2O  (cytosol)
   Genes: SEEM1958_RS19765 or WP_000964138.1

202. S-Adenosyl-L-Methionine:Ethanolamine-Phosphate N-Methyltransferase (r0480), EC 2.1.1.103
   S-Adenosyl-L-methionine + O-phosphonatoethanaminium(1-) ⇌ N-methylethanolaminium phosphate(1-) + S-Adenosyl-L-homocysteine + H+  (cytosol)
   Genes: WP_076031863.1

203. CTP:N-methylethanolamine-phosphate cytidylyltransferase (MEAPCT)
   N-methylethanolaminium phosphate(1-) + CTP + H+ ⇌ CDP-N-methylethanolamine + Diphosphate  (cytosol)
   Genes: SEEM1958_RS05245 or WP_023219399.1